Gut microbiome atlas model msp_0345: Alanine, aspartate and glutamate metabolism
Organism: Faecalibacterium prausnitzii 8 (metagenomic species pangenome msp_0345)
15 reactions.
The model file names no subsystems; reactions are grouped by the subsystem or pathway that their identifiers have in BiGG, VMH, KEGG or MetaCyc, so a group may be only a fragment of its pathway.

- NADH + NH3 + 2-Oxoglutarate + H+ → H2O + NAD + L-Glutamate in the cytosol. L-Glutamate:NAD+ oxidoreductase (deaminating) (EC 1.4.1.2, 1.4.1.3, 1.4.1.4), no gene assigned.
- ATP + NH3 + L-Glutamate → ADP + Phosphate + L-Glutamine + H+ in the cytosol. L-Glutamate:ammonia ligase (ADP-forming) (EC 6.3.1.2), no gene assigned.
- NADPH + 2-Oxoglutarate + L-Glutamine + H+ → NADP + 2 L-Glutamate in the cytosol. L-Glutamate:NADP+ oxidoreductase (transaminating) (EC 1.4.1.13), no gene assigned.
- 2-Oxoglutarate + L-Aspartate ⇌ L-Glutamate + Oxaloacetate in the cytosol. L-Aspartate:2-oxoglutarate aminotransferase (EC 2.6.1.1), no gene assigned.
- 2-Oxoglutarate + GABA ⇌ L-Glutamate + 4-Oxobutanoate in the cytosol. 4-Aminobutanoate:2-oxoglutarate aminotransferase (EC 2.6.1.19), no gene assigned.
- H2O + NADP + 4-Oxobutanoate → NADPH + Succinate + 2 H+ in the cytosol. Succinate-semialdehyde:NADP+ oxidoreductase (EC 1.2.1.16), no gene assigned.
- H2O + L-Glutamine → NH3 + L-Glutamate in the cytosol. L-Glutamine amidohydrolase (EC 3.5.1.2, 3.5.1.38, 6.3.5.5), no gene assigned.
- H2O + ATP + L-Aspartate + L-Glutamine → PPi + AMP + L-Glutamate + L-Asparagine in the cytosol. L-aspartate:L-glutamine amido-ligase (AMP-forming) (EC 6.3.5.4), no gene assigned.
- H2O + L-Asparagine → NH3 + L-Aspartate in the cytosol. L-Asparagine amidohydrolase (EC 3.5.1.1, 3.5.1.38), no gene assigned.
- ATP + NH3 + L-Aspartate → PPi + AMP + L-Asparagine in the cytosol. L-Aspartate:ammonia ligase (AMP-forming) (EC 6.3.1.1), no gene assigned.
- ATP + L-Aspartate + Citrulline ⇌ PPi + AMP + L-Argininosuccinate in the cytosol. L-Citrulline:L-aspartate ligase (AMP-forming) (EC 6.3.4.5), no gene assigned.
- L-Argininosuccinate → L-Arginine + Fumarate in the cytosol. N-(L-Argininosuccinate) arginie-lyase (EC 4.3.2.1), no gene assigned.
- L-Glutamine + D-fructose-6-phosphate → L-Glutamate + D-Glucosamine phosphate in the cytosol. L-Glutamine:D-fructose-6-phosphate aminotransferase (hexose (EC 2.6.1.16), no gene assigned.
- NADPH + NH3 + 2-Oxoglutarate + H+ → H2O + NADP + L-Glutamate in the cytosol. L-Glutamate:NADP+ oxidoreductase (deaminating) (EC 1.4.1.3, 1.4.1.4), no gene assigned.
- NADH + NH3 + Pyruvate + H+ → H2O + NAD + L-Alanine in the cytosol. L-Alanine:NAD+ oxidoreductase (deaminating) (EC 1.4.1.1), no gene assigned.